160422_test (tlawrence3/Tasmanian-Devil): Fatty Acid Metabolism
Organism: Saccharomyces cerevisiae S288C
13 reactions and 13 genes.
The model file names no subsystems; reactions are grouped by the subsystem or pathway that their identifiers have in BiGG, VMH, KEGG or MetaCyc, so a group may be only a fragment of its pathway.

1. Carnitine O acetyltransferase  reverse direction  peroxisomal (R_CSNATp), EC 2.3.1.7
   Acetyl_CoA + L_Carnitine ⇌ O_Acetylcarnitine + Coenzyme_A  (peroxisome)
   Genes: CAT2 [YML042W]

2. Palmitoyl CoA desaturase  n C160CoA   n C161CoA (R_DESAT16), EC 1.14.19.1
   H + Nicotinamide adenine dinucleotide phosphate reduced + O2 + Palmitoyl CoA n C160CoA → 2 H2O + Hexadecenoyl CoA n C161CoA + Nicotinamide adenine dinucleotide phosphate  (cytosol)
   Genes: OLE1 [YGL055W]

3. Stearoyl CoA desaturase  n C180CoA   n C181CoA (R_DESAT18), EC 1.14.19.1
   H + Nicotinamide adenine dinucleotide phosphate reduced + O2 + Stearoyl CoA n C180CoA → 2 H2O + Nicotinamide adenine dinucleotide phosphate + Octadecenoyl CoA n C181CoA  (cytosol)
   Genes: OLE1 [YGL055W]

4. Fatty acid synthase  n C80   lumped reaction (R_FAS80_L), EC 2.3.1.85
   Acetyl_CoA + 8 H + 3 Malonyl_CoA + 6 Nicotinamide adenine dinucleotide phosphate reduced → 3 CO2 + 4 Coenzyme_A + 2 H2O + 6 Nicotinamide adenine dinucleotide phosphate + octanoate n C80  (cytosol)
   Genes: ACB1 [YGR037C] and ACC1 [YNR016C] and (FAS1 [YKL182W] and FAS2 [YPL231W])

5. Fatty acid synthase  n C100 (R_FAS100), EC 2.3.1.85
   3 H + Malonyl_CoA + 2 Nicotinamide adenine dinucleotide phosphate reduced + octanoate n C80 → CO2 + Coenzyme_A + Decanoate n C100 + H2O + 2 Nicotinamide adenine dinucleotide phosphate  (cytosol)
   Genes: ACB1 [YGR037C] and ACC1 [YNR016C] and (FAS1 [YKL182W] and FAS2 [YPL231W])

6. Fatty acid synthase  n C120 (R_FAS120), EC 2.3.1.85
   Decanoate n C100 + 3 H + Malonyl_CoA + 2 Nicotinamide adenine dinucleotide phosphate reduced → CO2 + Coenzyme_A + Dodecanoate n C120 + H2O + 2 Nicotinamide adenine dinucleotide phosphate  (cytosol)
   Genes: ACB1 [YGR037C] and ACC1 [YNR016C] and (FAS1 [YKL182W] and FAS2 [YPL231W])

7. Fatty acid synthase  n C140 (R_FAS140), EC 2.3.1.85
   Dodecanoate n C120 + 3 H + Malonyl_CoA + 2 Nicotinamide adenine dinucleotide phosphate reduced → CO2 + Coenzyme_A + H2O + 2 Nicotinamide adenine dinucleotide phosphate + tetradecanoate n C140  (cytosol)
   Genes: ACB1 [YGR037C] and ACC1 [YNR016C] and (FAS1 [YKL182W] and FAS2 [YPL231W])

8. Fatty acid synthase  n C160 (R_FAS160), EC 2.3.1.85
   3 H + Malonyl_CoA + 2 Nicotinamide adenine dinucleotide phosphate reduced + tetradecanoate n C140 → CO2 + Coenzyme_A + H2O + Hexadecanoate n C160 + 2 Nicotinamide adenine dinucleotide phosphate  (cytosol)
   Genes: ACB1 [YGR037C] and ACC1 [YNR016C] and (FAS1 [YKL182W] and FAS2 [YPL231W])

9. Fatty acid synthase  n C180 (R_FAS180), EC 2.3.1.85
   3 H + Hexadecanoate n C160 + Malonyl_CoA + 2 Nicotinamide adenine dinucleotide phosphate reduced → CO2 + Coenzyme_A + H2O + 2 Nicotinamide adenine dinucleotide phosphate + octadecanoate n C180  (cytosol)
   Genes: ACB1 [YGR037C] and ACC1 [YNR016C] and (FAS1 [YKL182W] and FAS2 [YPL231W])

10. Fatty acid synthase  n C181 (R_FAS181)
   4 H + Hexadecanoate n C160 + Malonyl_CoA + 3 Nicotinamide adenine dinucleotide phosphate reduced + O2 → CO2 + Coenzyme_A + 3 H2O + 3 Nicotinamide adenine dinucleotide phosphate + octadecenoate n C181  (cytosol)
   Genes: ELO1 [YJL196C]

11. Fatty acid synthase  n C161 (R_FAS161)
   4 H + Malonyl_CoA + 3 Nicotinamide adenine dinucleotide phosphate reduced + O2 + tetradecanoate n C140 → CO2 + Coenzyme_A + 3 H2O + Hexadecenoate n C161 + 3 Nicotinamide adenine dinucleotide phosphate  (cytosol)
   Genes: ELO1 [YJL196C]

12. Malonyl CoA ACP transacylase  mitochondrial (R_MCOATAm), EC 2.3.1.-, 2.3.1.0, 2.3.1.39
   acyl carrier protein + Malonyl_CoA ⇌ Coenzyme_A + Malonyl acyl carrier protein  (mitochondrion)
   Genes: ACP1 [YKL192C] and CEM1 [YER061C] and HTD2 [YHR067W] and MCT1 [YOR221C] and ETR1 [YBR026C] and OAR1 [YKL055C]

13. Carnitine O aceyltransferase  mitochondrial (R_CSNATm), EC 2.3.1.7
   O_Acetylcarnitine + Coenzyme_A ⇌ Acetyl_CoA + L_Carnitine  (mitochondrion)
   Genes: CAT2 [YML042W]